Fructose and mannose metabolism in Escherichia coli H730
Subsystem of AGORA2 Escherichia coli H730, a genome-scale metabolic model of Escherichia coli H730, version 2.01. It holds 28 reactions and 49 genes.

1. 2-O-alpha-mannosyl-6-phosphate-D-glycerate hydrolase
   H2O + 2(alpha-D-Mannosyl-6-phosphate)-D-glycerate <-> D-glycerate + D-Mannose 6-phosphate  (cytosol)
   Genes: WP_000648976.1

2. Mannose-6-Phosphate Isomerase, EC 5.3.1.8
   D-Mannose 6-phosphate <-> D-Fructose 6-phosphate  (cytosol)
   Genes: ESSG_RS15265 or WP_001170664.1 or ESSG_RS02590
   KEGG R01819; MetaNetX MNXR101382

3. ADP:D-fructose-6-phosphate 1-phosphotransferase
   ADP + D-Fructose 6-phosphate <-> AMP + D-Fructose 1,6-bisphosphate + H+  (cytosol)
   Genes: WP_001300603.1 or ESSG_RS10575 or WP_000621656.1

4. mannitol-1-phosphate 5-dehydrogenase, EC 1.1.1.17
   D-Mannitol 1-phosphate + NAD+ <-> D-Fructose 6-phosphate + H+ + NADH  (cytosol)
   Genes: (WP_071524900.1 or WP_071524870.1 or ESSG_RS11390 or WP_000645420.1 or WP_014640693.1) or (WP_071524870.1 or WP_071524900.1 or WP_014640693.1 or WP_000645420.1 or ESSG_RS11390)
   MetaNetX MNXR83262

5. sorbitol-6-phosphate dehydrogenase, EC 1.1.1.140
   NAD+ + D-Sorbitol 6-phosphate <-> D-Fructose 6-phosphate + H+ + NADH  (cytosol)
   Genes: ESSG_RS07330 or ESSG_RS07330
   MetaNetX MNXR84172

6. Phosphomannomutase, EC 5.4.2.8
   D-Mannose 1-phosphate <-> D-Mannose 6-phosphate  (cytosol)
   Genes: ESSG_RS15260
   Rhea 11143; KEGG R01818; MetaNetX MNXR101729

7. D-Fructose 2-phosphate phosphatase
   beta-D-Fructose 2-phosphate + H2O <-> D-Fructose + H+ + phosphate  (cytosol)
   Genes: WP_001336489.1

8. Hexokinase (D-Fructose:ATP), EC 2.7.1.1, 2.7.1.4
   ATP + D-Fructose -> ADP + D-Fructose 6-phosphate + H+  (cytosol)
   KEGG R00867; MetaNetX MNXR100614

9. Ketohexokinase, EC 2.7.1.3
   ATP + D-Fructose -> ADP + D-Fructose 1-phosphate + H+  (cytosol)
   Genes: ESSG_RS09350
   Rhea 18148; KEGG R00866; MetaNetX MNXR100936

10. D-Fructose 1-Phosphate D-Glyceraldehyde-3-Phosphate-Lyase, EC 4.1.2.13
   D-Fructose 1-phosphate <-> Dihydroxyacetone phosphate + D-Glyceraldehyde  (cytosol)
   Genes: ESSG_RS08460 or WP_000440781.1
   Rhea 30854; KEGG R02568; MetaNetX MNXR99460

11. L-fuculose 1-phosphate aldolase, EC 4.1.2.17
   L-Fuculose 1-phosphate <-> Dihydroxyacetone phosphate + (S)-lactaldehyde  (cytosol)
   Genes: (ESSG_RS07800 or ESSG_RS22575) or ESSG_RS13780
   MetaNetX MNXR82812

12. Rhamnulose-1-phosphate aldolase, EC 4.1.2.19
   L-Rhamnulose 1-phosphate <-> Dihydroxyacetone phosphate + (S)-lactaldehyde  (cytosol)
   Genes: WP_001179745.1 or ESSG_RS09875
   MetaNetX MNXR84117

13. Triokinase, EC 2.7.1.28
   ATP + D-Glyceraldehyde -> ADP + Glyceraldehyde 3-phosphate + H+  (cytosol)
   Genes: ESSG_RS19740 or WP_001333621.1
   KEGG R01059; MetaNetX MNXR104940

14. xylose isomerase, EC 5.3.1.5
   D-glucose <-> D-Fructose  (cytosol)
   Genes: (WP_001149591.1 or ESSG_RS11565) or (ESSG_RS09095 or WP_000789986.1)
   MetaNetX MNXR93649

15. ATP:erythritol 4-phosphotransferase
   ATP + Erythritol <-> ADP + D-Erythritol 4-phosphate  (cytosol)
   Genes: WP_000136788.1 or ESSG_RS09575

16. Fructose-2, 6-Bisphosphate 2-Phosphatase, EC 3.1.3.46
   beta-D-fructofuranose 2,6-bisphosphate(4-) + H2O -> D-Fructose 6-phosphate + phosphate  (cytosol)
   Genes: ESSG_RS19900
   KEGG R02731; MetaNetX MNXR99466

17. L-fucose isomerase, EC 5.3.1.25
   L-fucose <-> L-fuculose  (cytosol)
   Genes: ESSG_RS07810 or WP_000724158.1
   MetaNetX MNXR2192

18. L-fuculokinase, EC 2.7.1.51
   ATP + L-fuculose -> ADP + L-Fuculose 1-phosphate + H+  (cytosol)
   Genes: ESSG_RS07815 or WP_000808393.1
   MetaNetX MNXR2193

19. Fucokinase, EC 2.7.1.52
   ATP + L-fucose -> ADP + L-Fucose 1-phosphate + H+  (cytosol)
   Genes: ESSG_RS04860 or WP_000091263.1
   MetaNetX MNXR99595

20. Hexokinase (D-Mannose:ATP), EC 2.7.1.1, 2.7.1.7
   ATP + D-Mannose -> ADP + H+ + D-Mannose 6-phosphate  (cytosol)
   Rhea 11031; KEGG R01326; MetaNetX MNXR95795

21. Mannose-1-Phosphate Guanylyltransferase (GDP), EC 2.7.7.22
   GDP + H+ + D-Mannose 1-phosphate -> GDP-alpha-D-mannose(2-) + phosphate  (cytosol)
   Genes: ESSG_RS15265 or ESSG_RS15265
   Rhea 12908; KEGG R00883; MetaNetX MNXR101376

22. GDP-D-Mannose Dehydratase, EC 4.2.1.47
   GDP-alpha-D-mannose(2-) -> GDP-4-dehydro-6-deoxy-alpha-D-mannose(2-) + H2O  (cytosol)
   Genes: WP_000048190.1 or ESSG_RS15285
   Rhea 23823; KEGG R00888; MetaNetX MNXR100377

23. GDP-L-Fucose Synthase, EC 1.1.1.271
   GDP-4-dehydro-6-deoxy-alpha-D-mannose(2-) + H+ + NADPH -> GDP-L-fucose(2-) + NADP+  (cytosol)
   Genes: ESSG_RS15280
   Rhea 18888; KEGG R05692; MetaNetX MNXR100108

24. mannitol 1 phosphatase
   H2O + D-Mannitol 1-phosphate -> D-Mannitol + phosphate  (cytosol)
   Genes: ESSG_RS17085
   MetaNetX MNXR33003

25. L-rhamnose isomerase, EC 5.3.1.14
   L-Rhamnose <-> L-Rhamnulose  (cytosol)
   Genes: (WP_001311268.1 or ESSG_RS09870) or (ESSG_RS09870 or WP_001311268.1)
   MetaNetX MNXR4630

26. rhamnulokinase, EC 2.7.1.5
   ATP + L-Rhamnulose -> ADP + H+ + L-Rhamnulose 1-phosphate  (cytosol)
   Genes: ESSG_RS09865 or WP_000144073.1
   MetaNetX MNXR4631

27. salicylaldehyde:NAD+ oxidoreductase
   H2O + NAD+ + Salicylaldehyde <-> 2 H+ + NADH + Salicylic acid, o-Hydroxybenzoic acid  (cytosol)
   Genes: WP_000799956.1 or ESSG_RS12265

28. L-sorbose 1-phosphate reductase, EC 1.1.1.-
   NADPH + L-Sorbose 1-phosphate <-> NADP+ + D-Sorbitol 6-phosphate  (cytosol)
   Genes: WP_000853199.1
   MetaNetX MNXR59462